Amino sugar and nucleotide sugar metabolism in Lactiplantibacillus plantarum WCFS1
Subsystem of model_lp7 (SystemsBioinformatics/pub-data), a genome-scale metabolic model of Lactiplantibacillus plantarum WCFS1. It holds 33 reactions and 37 genes.

1. R01206 (Chitin+H2O<=>N-Acetyl-D-glucosamine+Chitin)
   H2O ⇌ N-Acetyl-D-glucosamine + Chitin  (C 00001)
   Genes: lp_0869 or lp_3117 or lp_3075

2. R02334 (Chitin+H2O<=>Chitobiose+Chitin)
   H2O ⇌ Chitin + Chitobiose  (C 00001)
   Genes: lp_3117 or lp_0869 or lp_3075

3. R01207 (N-Acetyl-D-glucosamine<=>N-Acetyl-D-mannosamine)
   N-Acetyl-D-glucosamine ⇌ N-Acetyl-D-mannosamine  (C 00001)
   Genes: lp_3566

4. R01811 (N-Acetylneuraminate<=>N-Acetyl-D-mannosamine+Pyruvate)
   N-Acetylneuraminate ⇌ N-Acetyl-D-mannosamine + Pyruvate  (C 00001)
   Genes: lp_3568

5. R00414 (UDP-N-acetyl-alpha-D-glucosamine+H2O<=>N-Acetyl-D-mannosamine+UDP)
   UDP-N-acetyl-alpha-D-glucosamine + H2O ⇌ N-Acetyl-D-mannosamine + UDP  (C 00001)
   Genes: lp_1173

6. R02705 (ATP+N-Acetyl-D-mannosamine<=>ADP+N-Acetyl-D-mannosamine6-phosphate)
   N-Acetyl-D-mannosamine + ATP ⇌ N-Acetyl-D-mannosamine 6-phosphate + ADP  (C 00001)
   Genes: lp_3567

7. R02087 (N-Acetyl-D-glucosamine6-phosphate<=>N-Acetyl-D-mannosamine6-phosphate)
   N-Acetyl-D-glucosamine 6-phosphate ⇌ N-Acetyl-D-mannosamine 6-phosphate  (C 00001)
   Genes: lp_3571

8. R01786 (ATP+alpha-D-Glucose<=>ADP+alpha-D-Glucose6-phosphate)
   alpha-D-Glucose + ATP ⇌ alpha-D-Glucose 6-phosphate + ADP  (C 00001)
   Genes: lp_1573

9. R00959 (D-Glucose1-phosphate<=>alpha-D-Glucose6-phosphate)
   D-Glucose 1-phosphate ⇌ alpha-D-Glucose 6-phosphate  (C 00001)
   Genes: lp_0764

10. R02740 (alpha-D-Glucose6-phosphate<=>beta-D-Fructose6-phosphate)
   alpha-D-Glucose 6-phosphate ⇌ beta-D-Fructose 6-phosphate  (C 00001)
   Genes: lp_2502

11. R01819 (D-Mannose6-phosphate<=>beta-D-Fructose6-phosphate)
   D-Mannose 6-phosphate ⇌ beta-D-Fructose 6-phosphate  (C 00001)
   Genes: lp_2384

12. R03920 (ATP+beta-D-Fructose<=>ADP+beta-D-Fructose6-phosphate)
   beta-D-Fructose + ATP ⇌ ADP + beta-D-Fructose 6-phosphate  (C 00001)
   Genes: lp_0184 or lp_3637

13. R08555 ((R)-Lactate+N-Acetyl-D-glucosamine6-phosphate<=>N-Acetylmuramicacid6-phosphate+H2O)
   (R)-Lactate + N-Acetyl-D-glucosamine 6-phosphate ⇌ N-Acetylmuramic acid 6-phosphate + H2O  (C 00001)
   Genes: lp_3523

14. R09009 (UDP-L-arabinose<=>UDP-L-arabinofuranose)
   UDP-L-arabinose ⇌ UDP-L-arabinofuranose  (C 00001)
   Genes: lp_1176 or lp_1219

15. R05332 (Acetyl-CoA+alpha-D-Glucosamine1-phosphate<=>CoA+N-Acetyl-alpha-D-glucosamine1-phosphate)
   Acetyl-CoA + alpha-D-Glucosamine 1-phosphate ⇌ N-Acetyl-alpha-D-glucosamine 1-phosphate + CoA  (C 00001)
   Genes: lp_0467

16. R00416 (UTP+N-Acetyl-alpha-D-glucosamine1-phosphate<=>Diphosphate+UDP-N-acetyl-alpha-D-glucosamine)
   N-Acetyl-alpha-D-glucosamine 1-phosphate + UTP ⇌ UDP-N-acetyl-alpha-D-glucosamine + Diphosphate  (C 00001)
   Genes: lp_0467

17. R00420 (UDP-N-acetyl-alpha-D-glucosamine<=>UDP-N-acetyl-D-mannosamine)
   UDP-N-acetyl-alpha-D-glucosamine ⇌ UDP-N-acetyl-D-mannosamine  (C 00001)
   Genes: lp_1173

18. R00418 (UDP-N-acetyl-alpha-D-glucosamine<=>UDP-N-acetyl-D-galactosamine)
   UDP-N-acetyl-alpha-D-glucosamine ⇌ UDP-N-acetyl-D-galactosamine  (C 00001)
   Genes: lp_3481 or lp_2872 or lp_2105 or lp_1200 or lp_0709

19. R00660 (Phosphoenolpyruvate+UDP-N-acetyl-alpha-D-glucosamine<=>UDP-N-acetyl-3-(1-carboxyvinyl)-D-glucosamine+Orthophosphate)
   UDP-N-acetyl-alpha-D-glucosamine + Phosphoenolpyruvate ⇌ UDP-N-acetyl-3-(1-carboxyvinyl)-D-glucosamine + Orthophosphate  (C 00001)
   Genes: lp_0510

20. R03192 (UDP-N-acetylmuramate+NADP+<=>UDP-N-acetyl-3-(1-carboxyvinyl)-D-glucosamine+NADPH+H+)
   NADP+ + UDP-N-acetylmuramate ⇌ NADPH + UDP-N-acetyl-3-(1-carboxyvinyl)-D-glucosamine + H+  (C 00001)
   Genes: lp_0814

21. R03191 (UDP-N-acetylmuramate+NAD+<=>UDP-N-acetyl-3-(1-carboxyvinyl)-D-glucosamine+NADH+H+)
   NAD+ + UDP-N-acetylmuramate ⇌ UDP-N-acetyl-3-(1-carboxyvinyl)-D-glucosamine + H+ + NADH  (C 00001)
   Genes: lp_0814

22. R01092 (ATP+alpha-D-Galactose<=>ADP+alpha-D-Galactose1-phosphate)
   alpha-D-Galactose + ATP ⇌ alpha-D-Galactose 1-phosphate + ADP  (C 00001)
   Genes: lp_3482

23. R00502 (UTP+alpha-D-Galactose1-phosphate<=>Diphosphate+UDP-alpha-D-galactose)
   UTP + alpha-D-Galactose 1-phosphate ⇌ UDP-alpha-D-galactose + Diphosphate  (C 00001)
   Genes: lp_1801

24. R00505 (UDP-alpha-D-galactose<=>UDP-alpha-D-galactofuranose)
   UDP-alpha-D-galactose ⇌ UDP-alpha-D-galactofuranose  (C 00001)
   Genes: lp_1176 or lp_1219

25. R00291 (UDP-glucose<=>UDP-alpha-D-galactose)
   UDP-glucose ⇌ UDP-alpha-D-galactose  (C 00001)
   Genes: lp_1200 or lp_2105

26. R00955 (UDP-glucose+alpha-D-Galactose1-phosphate<=>D-Glucose1-phosphate+UDP-alpha-D-galactose)
   UDP-glucose + alpha-D-Galactose 1-phosphate ⇌ UDP-alpha-D-galactose + D-Glucose 1-phosphate  (C 00001)
   Genes: lp_3480

27. R00289 (UTP+D-Glucose1-phosphate<=>Diphosphate+UDP-glucose)
   D-Glucose 1-phosphate + UTP ⇌ Diphosphate + UDP-glucose  (C 00001)
   Genes: lp_0757

28. R00948 (ATP+D-Glucose1-phosphate<=>Diphosphate+ADP-glucose)
   D-Glucose 1-phosphate + ATP ⇌ Diphosphate + ADP-glucose  (C 00001)
   Genes: lp_0022

29. R01433 (D-Xylose+1,4-beta-D-Xylan<=>1,4-beta-D-Xylan+H2O)
   D-Xylose ⇌ 1,4-beta-D-Xylan + H2O  (C 00001)
   Genes: lp_0396

30. R02630 (ProteinN(pi)-phospho-L-histidine+D-Mannose<=>Proteinhistidine+D-Mannose6-phosphate)
   D-Mannose + Protein N(pi)-phospho-L-histidine ⇌ Protein histidine + D-Mannose 6-phosphate  (C 00001)
   Genes: lp_3136 or lp_0934

31. R02059 (N-Acetyl-D-glucosamine6-phosphate+H2O<=>D-Glucosamine6-phosphate+Acetate)
   N-Acetyl-D-glucosamine 6-phosphate + H2O ⇌ Acetate + D-Glucosamine 6-phosphate  (C 00001)
   Genes: lp_0562

32. R00768 (L-Glutamine+D-Fructose6-phosphate<=>L-Glutamate+D-Glucosamine6-phosphate)
   L-Glutamine + D-Fructose 6-phosphate ⇌ L-Glutamate + D-Glucosamine 6-phosphate  (C 00001)
   Genes: lp_3335 or lp_0822

33. R00765 (D-Glucosamine6-phosphate+H2O<=>D-Fructose6-phosphate+Ammonia)
   H2O + D-Glucosamine 6-phosphate ⇌ Ammonia + D-Fructose 6-phosphate  (C 00001)
   Genes: lp_0226